Redox Metabolism in an organism or community that the file does not name
Subsystem of SRR9222239.asm1 (Gibbons-Lab/2021_microbiome_course_data), a genome-scale metabolic model of an organism or community that the file does not name. It holds 6 reactions and 4 genes.
The model file names no subsystems; reactions are grouped by the subsystem or pathway that their identifiers have in BiGG, VMH, KEGG or MetaCyc, so a group may be only a fragment of its pathway.

- Formaldehyde + H2O + NAD+ -> Formate + 2 H+ + NADH in the cytosol. Aldehyde dehydrogenase  formaldehyde  NAD (EC 1.2.1.46), encoded by k141_58_38. Rhea 16425, 16426; KEGG R00604; MetaNetX MNXR95732.
- 2 Mycothiol (reduced) + NADP+ <-> H+ + Mycothiol (oxidized - dimer) + NADPH in the cytosol. MYCTR, encoded by k141_124_39. MetaNetX MNXR101792.
- Oxidized glutathione + 2 Mycothiol (reduced) -> 2 Reduced glutathione + Mycothiol (oxidized - dimer) in the cytosol. MYCTR2, encoded by k141_124_39. MetaNetX MNXR101793.
- Ethanolamine + Reduced FMN + O2 -> Acetaldehyde + FMN C17H19N4O9P + Nitrite + 6 H+ in the cytosol. Nitronate Monooxygenase, encoded by k141_39_13.
- Carboxymycobactin T (R=8 carbon, final carbon is carboxyl group) [cytosol] + Iron (Fe3+) [extracellular space] -> Iron(III) chelated carboxymycobactin T (R=8 carbon, final carbon is carboxyl group) [cytosol]. CMCBTFL, encoded by k141_39_51. MetaNetX MNXR96798.
- Iron(III) chelated carboxymycobactin T (R=8 carbon, final carbon is carboxyl group) -> Carboxymycobactin T (R=8 carbon, final carbon is carboxyl group) + Iron (Fe3+) + H+ in the cytosol. CMCBTFU, encoded by k141_39_51. MetaNetX MNXR96799.

Genes: k141_58_38, k141_39_51, k141_124_39, k141_39_13